Folate Metabolism in an organism or community that the file does not name
Subsystem of CHCC4895 (Chrats-Melkonian/mi_cheese), a genome-scale metabolic model of an organism or community that the file does not name. It holds 12 reactions and 9 genes.
The model file names no subsystems; reactions are grouped by the subsystem or pathway that their identifiers have in BiGG, VMH, KEGG or MetaCyc, so a group may be only a fragment of its pathway.

reaction | equation | compartment | EC | gene rule | PMID
Dihydrofolate reductase | 7,8-Dihydrofolate + NADP+ ⇌ NADPH + Folate | cytosol | - | CHCC4895_ID_11_97 | -
Glycolaldehyde dehydrogenase | Glycolaldehyde + H2O + NAD+ → Glycolate + 2 H+ + NADH | cytosol | 1.2.1.21 | - | -
Glycine Cleavage System | Glycine + NAD+ + 5,6,7,8-Tetrahydrofolate → CO2 + 5,10-Methylenetetrahydrofolate + NADH + Ammonium | cytosol | 2.1.2.10 | CHCC4895_ID_37_24 | -
Methylenetetrahydrofolate dehydrogenase (NADP) | 5,10-Methylenetetrahydrofolate + NADP+ ⇌ 5,10-Methenyltetrahydrofolate + NADPH | cytosol | 1.5.1.5 | CHCC4895_ID_11_66 | -
Methenyltetrahydrofolate cyclohydrolase | H2O + 5,10-Methenyltetrahydrofolate ⇌ 10-Formyltetrahydrofolate + H+ | cytosol | 3.5.4.9 | CHCC4895_ID_11_66 or CHCC4895_ID_24_7 | -
Tetrahydrofolate aminomethyltransferase | H2O + 5,10-Methenyltetrahydrofolate → 5-Formyltetrahydrofolate + H+ | cytosol | 2.1.2.10 | CHCC4895_ID_10_62 | -
5 formethyltetrahydrofolate cyclo ligase | 5-Formyltetrahydrofolate + ATP → ADP + 5,10-Methenyltetrahydrofolate + Phosphate | cytosol | 6.3.3.2 | CHCC4895_ID_12_58 | -
5,10-methylenetetrahydrofolate reductase (NADH) | 2 H+ + 5,10-Methylenetetrahydrofolate + NADH → 5-Methyltetrahydrofolate + NAD+ | cytosol | 1.5.1.20 | CHCC4895_ID_24_12 | -
5,10-methylenetetrahydrofolate reductase (NADH) | H+ + 5,10-Methylenetetrahydrofolate + NADH → 5-Methyltetrahydrofolate + NAD+ | cytosol | 1.5.1.20 | CHCC4895_ID_24_12 | -
5 10 methylenetetrahydrofolatereductase  NADPH | 2 H+ + 5,10-Methylenetetrahydrofolate + NADPH → 5-Methyltetrahydrofolate + NADP+ | cytosol | 1.5.1.20 | CHCC4895_ID_24_12 | -
2-amino-4-hydroxy-6-hydroxymethyldihydropteridine diphosphokinase | ATP + 2 Amino 4 hydroxy 6 hydroxymethyl 7 8 dihydropteridine → AMP + H+ + 2 Amino 4 hydroxy 6 hydroxymethyl 7 8 dihydropteridine diphosphate C7H8N5O8P2 | cytosol | - | CHCC4895_ID_5_21 | -
Dihydropteroate synthase | 4-Aminobenzoate + 2 Amino 4 hydroxy 6 hydroxymethyl 7 8 dihydropteridine diphosphate C7H8N5O8P2 → Dihydropteroate + Diphosphate | cytosol | 2.5.1.15 | CHCC4895_ID_5_24 | -